Transport, Vacuolar in Pseudomonas syringae pv. tomato str. DC3000
Subsystem of KBase model GCF_000007805.1, a genome-scale metabolic model of Pseudomonas syringae pv. tomato str. DC3000. It holds 3 reactions and 6 genes.
The model file names no subsystems; reactions are grouped by the subsystem or pathway that their identifiers have in BiGG, VMH, KEGG or MetaCyc, so a group may be only a fragment of its pathway.

- H2O [cytosol] → H2O [extracellular space]. H2Ot5, no gene assigned.
- L-Glutamate [extracellular space] + H+ [extracellular space] ⇌ L-Glutamate [cytosol] + H+ [cytosol]. GLUt2, encoded by gltP.
- L-Lysine [cytosol] + H+ [extracellular space] ⇌ L-Lysine [extracellular space] + H+ [cytosol]. L-lysine transport out via proton antiport reversible, encoded by PSPTO_RS12985 and PSPTO_RS17870 and PSPTO_RS22610 and PSPTO_RS09825 and PSPTO_RS06445.

Genes: gltP, PSPTO_RS12985, PSPTO_RS17870, PSPTO_RS22610, PSPTO_RS09825, PSPTO_RS06445